One subsystem of M6_S346.asm1 (Gibbons-Lab/2023_cdiff_venturelli), a genome-scale metabolic model of an organism or community that the file does not name: 6 reactions and 32 genes.
The model file names no subsystems; reactions are grouped by the subsystem or pathway that their identifiers have in BiGG, VMH, KEGG or MetaCyc, so a group may be only a fragment of its pathway.

1. CELLBpts_2
   Cellobiose [extracellular space] + 2 H+ [cytosol] + Phosphoenolpyruvate [cytosol] → Cellobiose 6 phosphate C12H21O14P [cytosol] + Pyruvate [cytosol]
   Genes: (M6_S346_k141_0_79 and M6_S346_k141_0_80 and M6_S346_k141_0_81) or (M6_S346_k141_4_12 and M6_S346_k141_4_13 and M6_S346_k141_4_14) or (M6_S346_k141_95_147 and M6_S346_k141_95_148 and M6_S346_k141_95_185) or (M6_S346_k141_95_185 and M6_S346_k141_95_186 and M6_S346_k141_95_187) or (M6_S346_k141_95_35 and M6_S346_k141_95_38 and M6_S346_k141_95_39)

2. DACHpts
   Diacetylchitobiose [extracellular space] + Phosphoenolpyruvate [cytosol] → Diacetylchitobiose-6-phosphate [cytosol] + Pyruvate [cytosol]
   Genes: M6_S346_k141_25_28 and M6_S346_k141_25_29 and M6_S346_k141_25_30

3. FUCpts
   L-fuculose [extracellular space] + Phosphoenolpyruvate [cytosol] → L-Fuculose 1-phosphate [cytosol] + Pyruvate [cytosol]

4. GLCADpts
   Alpha D-glucose [extracellular space] + Phosphoenolpyruvate [cytosol] → Alpha-D-glucose 6 phosphate [cytosol] + Pyruvate [cytosol]
   Genes: M6_S346_k141_59_372 or (M6_S346_k141_59_211 and M6_S346_k141_59_213) or (M6_S346_k141_95_126 and M6_S346_k141_95_129) or (M6_S346_k141_95_157 and M6_S346_k141_95_160) or (M6_S346_k141_95_205 and M6_S346_k141_95_207)

5. D-sorbitol transport via PEP:Pyr PTS
   Phosphoenolpyruvate [cytosol] + D-Sorbitol [extracellular space] → Pyruvate [cytosol] + D-Sorbitol 6-phosphate [cytosol]
   Genes: (M6_S346_k141_51_52 and M6_S346_k141_51_54 and M6_S346_k141_51_55) or (M6_S346_k141_51_52 and M6_S346_k141_51_53 and M6_S346_k141_51_54 and M6_S346_k141_59_113)

6. TGTpts
   Phosphoenolpyruvate [cytosol] + Tagatose [extracellular space] → Pyruvate [cytosol] + D-Tagatose 6-phosphate [cytosol]
   Genes: M6_S346_k141_95_181

Subsystem: PEP-dependent transporter